Pathway: Metabolic pathways - Pseudomonas sp. LPH1 (part 1 of 2)
KEGG pathway pslp01100
Organism: Pseudomonas sp. LPH1 (Prokaryotes > Bacteria > other Gammaproteobacteria > Pseudomonas)
The steps and any description are KEGG's general ones. This genome's genes are matched to them by orthology.
Only part of this genome's gene assignments is listed here.
Class: Pathway map

## beta-Oxidation (module M00087, complete in this genome)
(1) Palmitoyl-CoA <=> trans-Hexadec-2-enoyl-CoA. Palmitoyl-CoA + FAD <=> trans-Hexadec-2-enoyl-CoA + FADH2 (R01279, EC 1.3.8.7, 1.3.99.-). Catalysed by acyl-CoA dehydrogenase: BHQ29_06550; acyl-CoA dehydrogenase: fadE (BHQ29_08755).
(2) trans-Hexadec-2-enoyl-CoA <=> (S)-3-Hydroxyhexadecanoyl-CoA. (S)-3-Hydroxyhexadecanoyl-CoA <=> trans-Hexadec-2-enoyl-CoA + H2O (R04738, EC 4.2.1.17). Catalysed by 3-hydroxyacyl-CoA dehydrogenase / enoyl-CoA hydratase / 3-hydroxybutyryl-CoA epimerase: BHQ29_12070.
(3) (S)-3-Hydroxyhexadecanoyl-CoA <=> 3-Oxopalmitoyl-CoA. (S)-3-Hydroxyhexadecanoyl-CoA + NAD+ <=> 3-Oxopalmitoyl-CoA + NADH + H+ (R04737, EC 1.1.1.35). Catalysed by 3-hydroxyacyl-CoA dehydrogenase / enoyl-CoA hydratase / 3-hydroxybutyryl-CoA epimerase: BHQ29_12070.
(4) 3-Oxopalmitoyl-CoA <=> Tetradecanoyl-CoA + Acetyl-CoA. Tetradecanoyl-CoA + Acetyl-CoA <=> CoA + 3-Oxopalmitoyl-CoA (R03991, EC 2.3.1.16). Catalysed by acetyl-CoA acyltransferase: BHQ29_06015.
(5) Tetradecanoyl-CoA <=> trans-Tetradec-2-enoyl-CoA. Tetradecanoyl-CoA + FAD <=> trans-Tetradec-2-enoyl-CoA + FADH2 (R03990, EC 1.3.8.7, 1.3.99.-). Catalysed by acyl-CoA dehydrogenase: BHQ29_06550; acyl-CoA dehydrogenase: fadE.
(6) trans-Tetradec-2-enoyl-CoA <=> (S)-3-Hydroxytetradecanoyl-CoA. (S)-3-Hydroxytetradecanoyl-CoA <=> trans-Tetradec-2-enoyl-CoA + H2O (R04740, EC 4.2.1.17). Catalysed by 3-hydroxyacyl-CoA dehydrogenase / enoyl-CoA hydratase / 3-hydroxybutyryl-CoA epimerase: BHQ29_12070.
(7) (S)-3-Hydroxytetradecanoyl-CoA <=> 3-Oxotetradecanoyl-CoA. (S)-3-Hydroxytetradecanoyl-CoA + NAD+ <=> 3-Oxotetradecanoyl-CoA + NADH (R04739, EC 1.1.1.35). Catalysed by 3-hydroxyacyl-CoA dehydrogenase / enoyl-CoA hydratase / 3-hydroxybutyryl-CoA epimerase: BHQ29_12070.
(8) 3-Oxotetradecanoyl-CoA <=> Lauroyl-CoA + Acetyl-CoA. Lauroyl-CoA + Acetyl-CoA <=> CoA + 3-Oxotetradecanoyl-CoA (R03858, EC 2.3.1.16). Catalysed by acetyl-CoA acyltransferase: BHQ29_06015.
(9) Lauroyl-CoA <=> 2-trans-Dodecenoyl-CoA. Lauroyl-CoA + FAD <=> 2-trans-Dodecenoyl-CoA + FADH2 (R03857, EC 1.3.8.7, 1.3.99.-). Catalysed by acyl-CoA dehydrogenase: BHQ29_06550; acyl-CoA dehydrogenase: fadE.
(10) 2-trans-Dodecenoyl-CoA <=> (S)-3-Hydroxydodecanoyl-CoA. (S)-3-Hydroxydodecanoyl-CoA <=> 2-trans-Dodecenoyl-CoA + H2O (R04170, EC 4.2.1.17). Catalysed by 3-hydroxyacyl-CoA dehydrogenase / enoyl-CoA hydratase / 3-hydroxybutyryl-CoA epimerase: BHQ29_12070.
(11) (S)-3-Hydroxydodecanoyl-CoA <=> 3-Oxododecanoyl-CoA. (S)-3-Hydroxydodecanoyl-CoA + NAD+ <=> 3-Oxododecanoyl-CoA + NADH + H+ (R04741, EC 1.1.1.35). Catalysed by 3-hydroxyacyl-CoA dehydrogenase / enoyl-CoA hydratase / 3-hydroxybutyryl-CoA epimerase: BHQ29_12070.
(12) 3-Oxododecanoyl-CoA <=> Decanoyl-CoA + Acetyl-CoA. Decanoyl-CoA + Acetyl-CoA <=> CoA + 3-Oxododecanoyl-CoA (R04742, EC 2.3.1.16). Catalysed by acetyl-CoA acyltransferase: BHQ29_06015.
(13) Decanoyl-CoA <=> trans-Dec-2-enoyl-CoA. Decanoyl-CoA + FAD <=> trans-Dec-2-enoyl-CoA + FADH2 (R04754, EC 1.3.8.7, 1.3.99.-). Catalysed by acyl-CoA dehydrogenase: BHQ29_06550; acyl-CoA dehydrogenase: fadE.
(14) trans-Dec-2-enoyl-CoA <=> (S)-Hydroxydecanoyl-CoA. (S)-Hydroxydecanoyl-CoA <=> trans-Dec-2-enoyl-CoA + H2O (R04744, EC 4.2.1.17). Catalysed by 3-hydroxyacyl-CoA dehydrogenase / enoyl-CoA hydratase / 3-hydroxybutyryl-CoA epimerase: BHQ29_12070.
(15) (S)-Hydroxydecanoyl-CoA <=> 3-Oxodecanoyl-CoA. Reaction R04743.
(16) 3-Oxodecanoyl-CoA <=> Octanoyl-CoA + Acetyl-CoA. Octanoyl-CoA + Acetyl-CoA <=> CoA + 3-Oxodecanoyl-CoA (R03778, EC 2.3.1.16). Catalysed by acetyl-CoA acyltransferase: BHQ29_06015.
(17) Octanoyl-CoA <=> trans-Oct-2-enoyl-CoA. Octanoyl-CoA + FAD <=> trans-Oct-2-enoyl-CoA + FADH2 (R03777, EC 1.3.8.7, 1.3.99.-). Catalysed by acyl-CoA dehydrogenase: BHQ29_06550; acyl-CoA dehydrogenase: fadE.
(18) trans-Oct-2-enoyl-CoA <=> (S)-3-Hydroxyoctanoyl-CoA. (S)-3-Hydroxyoctanoyl-CoA <=> trans-Oct-2-enoyl-CoA + H2O (R04746, EC 4.2.1.17). Catalysed by 3-hydroxyacyl-CoA dehydrogenase / enoyl-CoA hydratase / 3-hydroxybutyryl-CoA epimerase: BHQ29_12070.
(19) (S)-3-Hydroxyoctanoyl-CoA <=> 3-Oxooctanoyl-CoA. (S)-3-Hydroxyoctanoyl-CoA + NAD+ <=> 3-Oxooctanoyl-CoA + NADH + H+ (R04745, EC 1.1.1.35). Catalysed by 3-hydroxyacyl-CoA dehydrogenase / enoyl-CoA hydratase / 3-hydroxybutyryl-CoA epimerase: BHQ29_12070.
(20) 3-Oxooctanoyl-CoA <=> Hexanoyl-CoA + Acetyl-CoA. Hexanoyl-CoA + Acetyl-CoA <=> CoA + 3-Oxooctanoyl-CoA (R04747, EC 2.3.1.16). Catalysed by acetyl-CoA acyltransferase: BHQ29_06015.
(21) Hexanoyl-CoA <=> trans-Hex-2-enoyl-CoA. Hexanoyl-CoA + FAD <=> trans-Hex-2-enoyl-CoA + FADH2 (R04751, EC 1.3.8.7, 1.3.99.-). Catalysed by acyl-CoA dehydrogenase: BHQ29_06550; acyl-CoA dehydrogenase: fadE.
(22) trans-Hex-2-enoyl-CoA <=> (S)-Hydroxyhexanoyl-CoA. (S)-Hydroxyhexanoyl-CoA <=> trans-Hex-2-enoyl-CoA + H2O (R04749, EC 4.2.1.17). Catalysed by 3-hydroxyacyl-CoA dehydrogenase / enoyl-CoA hydratase / 3-hydroxybutyryl-CoA epimerase: BHQ29_12070.
(23) (S)-Hydroxyhexanoyl-CoA <=> 3-Oxohexanoyl-CoA. (S)-Hydroxyhexanoyl-CoA + NAD+ <=> 3-Oxohexanoyl-CoA + NADH + H+ (R04748, EC 1.1.1.35). Catalysed by 3-hydroxyacyl-CoA dehydrogenase / enoyl-CoA hydratase / 3-hydroxybutyryl-CoA epimerase: BHQ29_12070.
(24) 3-Oxohexanoyl-CoA <=> Butanoyl-CoA + Acetyl-CoA. Acetyl-CoA + Butanoyl-CoA <=> CoA + 3-Oxohexanoyl-CoA (R01177, EC 2.3.1.16, 2.3.1.9). Catalysed by acetyl-CoA C-acetyltransferase: BHQ29_09900; acetyl-CoA acyltransferase: BHQ29_06015.
(25) Butanoyl-CoA <=> Crotonoyl-CoA. Butanoyl-CoA + FAD <=> FADH2 + Crotonoyl-CoA (R01175, EC 1.3.8.7, 1.3.99.-). Catalysed by acyl-CoA dehydrogenase: BHQ29_06550; acyl-CoA dehydrogenase: fadE.
(26) Crotonoyl-CoA <=> (S)-3-Hydroxybutanoyl-CoA. (S)-3-Hydroxybutanoyl-CoA <=> Crotonoyl-CoA + H2O (R03026, EC 4.2.1.17). Catalysed by 3-hydroxyacyl-CoA dehydrogenase / enoyl-CoA hydratase / 3-hydroxybutyryl-CoA epimerase: BHQ29_12070.
(27) (S)-3-Hydroxybutanoyl-CoA <=> Acetoacetyl-CoA. (S)-3-Hydroxybutanoyl-CoA + NAD+ <=> Acetoacetyl-CoA + NADH + H+ (R01975, EC 1.1.1.35). Catalysed by 3-hydroxyacyl-CoA dehydrogenase / enoyl-CoA hydratase / 3-hydroxybutyryl-CoA epimerase: BHQ29_12070.
(28) Acetoacetyl-CoA <=> Acetyl-CoA. 2 Acetyl-CoA <=> CoA + Acetoacetyl-CoA (R00238, EC 2.3.1.16, 2.3.1.9). Catalysed by acetyl-CoA C-acetyltransferase: BHQ29_09900; acetyl-CoA acyltransferase: BHQ29_06015.

## Fatty acid biosynthesis, elongation (module M00083, complete in this genome)
(1) Acetyl-[acyl-carrier protein] + Malonyl-[acyl-carrier protein] <=> Acetoacetyl-[acp]. Acetyl-[acyl-carrier protein] + Malonyl-[acyl-carrier protein] <=> Acetoacetyl-[acp] + CO2 + Acyl-carrier protein (R04355, EC 2.3.1.179, 2.3.1.41). Catalysed by 3-oxoacyl-[acyl-carrier-protein] synthase I: BHQ29_19650; 3-oxoacyl-[acyl-carrier-protein] synthase II: BHQ29_14245.
(2) Acetoacetyl-[acp] <=> (3R)-3-Hydroxybutanoyl-[acyl-carrier protein]. (3R)-3-Hydroxybutanoyl-[acyl-carrier protein] + NADP+ <=> Acetoacetyl-[acp] + NADPH + H+ (R04533, EC 1.1.1.100). Catalysed by 3-oxoacyl-[acyl-carrier protein] reductase: fabG (BHQ29_03440), BHQ29_18460.
(3) (3R)-3-Hydroxybutanoyl-[acyl-carrier protein] <=> But-2-enoyl-[acyl-carrier protein]. Reaction R04428.
(4) But-2-enoyl-[acyl-carrier protein] <=> Butyryl-[acp]. Reaction R04429 or R04430.
(5) Butyryl-[acp] + Malonyl-[acyl-carrier protein] <=> 3-Oxohexanoyl-[acp]. Butyryl-[acp] + Malonyl-[acyl-carrier protein] <=> 3-Oxohexanoyl-[acp] + CO2 + Acyl-carrier protein (R04952, EC 2.3.1.179, 2.3.1.41). Catalysed by 3-oxoacyl-[acyl-carrier-protein] synthase I: BHQ29_19650; 3-oxoacyl-[acyl-carrier-protein] synthase II: BHQ29_14245.
(6) 3-Oxohexanoyl-[acp] <=> (3R)-3-Hydroxyhexanoyl-[acyl-carrier protein]. (3R)-3-Hydroxyhexanoyl-[acyl-carrier protein] + NADP+ <=> 3-Oxohexanoyl-[acp] + NADPH + H+ (R04953, EC 1.1.1.100). Catalysed by 3-oxoacyl-[acyl-carrier protein] reductase: fabG, BHQ29_18460.
(7) (3R)-3-Hydroxyhexanoyl-[acyl-carrier protein] <=> trans-Hex-2-enoyl-[acp]. Reaction R04954.
(8) trans-Hex-2-enoyl-[acp] <=> Hexanoyl-[acp]. Reaction R04955 or R04956.
(9) Hexanoyl-[acp] + Malonyl-[acyl-carrier protein] <=> 3-Oxooctanoyl-[acp]. Hexanoyl-[acp] + Malonyl-[acyl-carrier protein] <=> 3-Oxooctanoyl-[acp] + CO2 + Acyl-carrier protein (R04957, EC 2.3.1.179, 2.3.1.41). Catalysed by 3-oxoacyl-[acyl-carrier-protein] synthase I: BHQ29_19650; 3-oxoacyl-[acyl-carrier-protein] synthase II: BHQ29_14245.
(10) 3-Oxooctanoyl-[acp] <=> (3R)-3-Hydroxyoctanoyl-[acyl-carrier protein]. (3R)-3-Hydroxyoctanoyl-[acyl-carrier protein] + NADP+ <=> 3-Oxooctanoyl-[acp] + NADPH + H+ (R04536, EC 1.1.1.100). Catalysed by 3-oxoacyl-[acyl-carrier protein] reductase: fabG, BHQ29_18460.
(11) (3R)-3-Hydroxyoctanoyl-[acyl-carrier protein] <=> trans-Oct-2-enoyl-[acp]. Reaction R04537.
(12) trans-Oct-2-enoyl-[acp] <=> Octanoyl-[acp]. Reaction R04958 or R04959.
(13) Octanoyl-[acp] + Malonyl-[acyl-carrier protein] <=> 3-Oxodecanoyl-[acp]. Octanoyl-[acp] + Malonyl-[acyl-carrier protein] <=> 3-Oxodecanoyl-[acp] + CO2 + Acyl-carrier protein (R04960, EC 2.3.1.179, 2.3.1.41). Catalysed by 3-oxoacyl-[acyl-carrier-protein] synthase I: BHQ29_19650; 3-oxoacyl-[acyl-carrier-protein] synthase II: BHQ29_14245.
(14) 3-Oxodecanoyl-[acp] <=> (3R)-3-Hydroxydecanoyl-[acyl-carrier protein]. (3R)-3-Hydroxydecanoyl-[acyl-carrier protein] + NADP+ <=> 3-Oxodecanoyl-[acp] + NADPH (R04534, EC 1.1.1.100). Catalysed by 3-oxoacyl-[acyl-carrier protein] reductase: fabG, BHQ29_18460.
(15) (3R)-3-Hydroxydecanoyl-[acyl-carrier protein] <=> trans-Dec-2-enoyl-[acp]. Reaction R04535.
(16) trans-Dec-2-enoyl-[acp] <=> Decanoyl-[acp]. Reaction R04961 or R04962.
(17) Decanoyl-[acp] + Malonyl-[acyl-carrier protein] <=> 3-Oxododecanoyl-[acp]. Decanoyl-[acp] + Malonyl-[acyl-carrier protein] <=> 3-Oxododecanoyl-[acp] + CO2 + Acyl-carrier protein (R04963, EC 2.3.1.179, 2.3.1.41). Catalysed by 3-oxoacyl-[acyl-carrier-protein] synthase I: BHQ29_19650; 3-oxoacyl-[acyl-carrier-protein] synthase II: BHQ29_14245.
(18) 3-Oxododecanoyl-[acp] <=> (3R)-3-Hydroxydodecanoyl-[acyl-carrier protein]. (3R)-3-Hydroxydodecanoyl-[acyl-carrier protein] + NADP+ <=> 3-Oxododecanoyl-[acp] + NADPH + H+ (R04964, EC 1.1.1.100). Catalysed by 3-oxoacyl-[acyl-carrier protein] reductase: fabG, BHQ29_18460.
(19) (3R)-3-Hydroxydodecanoyl-[acyl-carrier protein] <=> trans-Dodec-2-enoyl-[acp]. Reaction R04965.
(20) trans-Dodec-2-enoyl-[acp] <=> Dodecanoyl-[acyl-carrier protein]. Reaction R04724 or R04725.
(21) Dodecanoyl-[acyl-carrier protein] + Malonyl-[acyl-carrier protein] <=> 3-Oxotetradecanoyl-[acp]. Dodecanoyl-[acyl-carrier protein] + Malonyl-[acyl-carrier protein] <=> 3-Oxotetradecanoyl-[acp] + CO2 + Acyl-carrier protein (R04726, EC 2.3.1.179, 2.3.1.41). Catalysed by 3-oxoacyl-[acyl-carrier-protein] synthase I: BHQ29_19650; 3-oxoacyl-[acyl-carrier-protein] synthase II: BHQ29_14245.
(22) 3-Oxotetradecanoyl-[acp] <=> (3R)-3-Hydroxytetradecanoyl-[acyl-carrier protein]. (3R)-3-Hydroxytetradecanoyl-[acyl-carrier protein] + NADP+ <=> 3-Oxotetradecanoyl-[acp] + NADPH + H+ (R04566, EC 1.1.1.100). Catalysed by 3-oxoacyl-[acyl-carrier protein] reductase: fabG, BHQ29_18460.
(23) (3R)-3-Hydroxytetradecanoyl-[acyl-carrier protein] <=> trans-Tetradec-2-enoyl-[acp]. Reaction R04568.
(24) trans-Tetradec-2-enoyl-[acp] <=> Tetradecanoyl-[acp]. Reaction R04966 or R04967.
(25) Tetradecanoyl-[acp] + Malonyl-[acyl-carrier protein] <=> 3-Oxohexadecanoyl-[acp]. Tetradecanoyl-[acp] + Malonyl-[acyl-carrier protein] <=> 3-Oxohexadecanoyl-[acp] + CO2 + Acyl-carrier protein (R04968, EC 2.3.1.179, 2.3.1.41). Catalysed by 3-oxoacyl-[acyl-carrier-protein] synthase I: BHQ29_19650; 3-oxoacyl-[acyl-carrier-protein] synthase II: BHQ29_14245.
(26) 3-Oxohexadecanoyl-[acp] <=> (3R)-3-Hydroxypalmitoyl-[acyl-carrier protein]. (3R)-3-Hydroxypalmitoyl-[acyl-carrier protein] + NADP+ <=> 3-Oxohexadecanoyl-[acp] + NADPH + H+ (R04543, EC 1.1.1.100). Catalysed by 3-oxoacyl-[acyl-carrier protein] reductase: fabG, BHQ29_18460.
(27) (3R)-3-Hydroxypalmitoyl-[acyl-carrier protein] <=> trans-Hexadec-2-enoyl-[acp]. Reaction R04544.
(28) trans-Hexadec-2-enoyl-[acp] <=> Hexadecanoyl-[acp]. Reaction R04969 or R04970.

## Leucine biosynthesis, 2-oxoisovalerate => 2-oxoisocaproate (module M00432, complete in this genome)
(1) 3-Methyl-2-oxobutanoic acid + Acetyl-CoA <=> alpha-Isopropylmalate. alpha-Isopropylmalate + CoA <=> Acetyl-CoA + 3-Methyl-2-oxobutanoic acid + H2O (R01213, EC 2.3.3.13). Catalysed by 2-isopropylmalate synthase: BHQ29_04745.
(2) alpha-Isopropylmalate => (2R,3S)-3-Isopropylmalate. alpha-Isopropylmalate <=> 2-Isopropylmaleate + H2O (R03968, EC 4.2.1.33). Catalysed by 3-isopropylmalate/(R)-2-methylmalate dehydratase large subunit: BHQ29_12730. Then: (2R,3S)-3-Isopropylmalate <=> 2-Isopropylmaleate + H2O (R04001, EC 4.2.1.33). Catalysed by 3-isopropylmalate/(R)-2-methylmalate dehydratase large subunit: BHQ29_12730.
(3) (2R,3S)-3-Isopropylmalate <=> 4-Methyl-2-oxopentanoate. Reaction R04426 then R01652.

## Entner-Doudoroff pathway, glucose-6P => glyceraldehyde-3P + pyruvate (module M00008, complete in this genome)
(1) beta-D-Glucose 6-phosphate <=> D-Glucono-1,5-lactone 6-phosphate. beta-D-Glucose 6-phosphate + NADP+ <=> D-Glucono-1,5-lactone 6-phosphate + NADPH + H+ (R02736, EC 1.1.1.363, 1.1.1.49). Catalysed by glucose-6-phosphate 1-dehydrogenase: BHQ29_06470, BHQ29_23140.
(2) D-Glucono-1,5-lactone 6-phosphate <=> 6-Phospho-D-gluconate. Reaction R02035.
(3) 6-Phospho-D-gluconate <=> 2-Dehydro-3-deoxy-6-phospho-D-gluconate. 6-Phospho-D-gluconate <=> 2-Dehydro-3-deoxy-6-phospho-D-gluconate + H2O (R02036, EC 4.2.1.12). Catalysed by phosphogluconate dehydratase: BHQ29_15840.
(4) 2-Dehydro-3-deoxy-6-phospho-D-gluconate <=> D-Glyceraldehyde 3-phosphate + Pyruvate. Reaction R05605.

## Assimilatory sulfate reduction, sulfate => H2S (module M00176, complete in this genome)
(1) Sulfate <=> Adenylyl sulfate. ATP + Sulfate <=> Diphosphate + Adenylyl sulfate (R00529, EC 2.7.7.4). Catalysed by bifunctional enzyme CysN/CysC: BHQ29_00520.
(2) Adenylyl sulfate <=> 3'-Phosphoadenylyl sulfate. ATP + Adenylyl sulfate <=> ADP + 3'-Phosphoadenylyl sulfate (R00509, EC 2.7.1.25). Catalysed by bifunctional enzyme CysN/CysC: BHQ29_00520.
(3) 3'-Phosphoadenylyl sulfate <=> Sulfite. Reaction R02021.
(4) Sulfite <=> Hydrogen sulfide. Reaction R00858 or R00859.

## Assimilatory nitrate reduction, nitrate => ammonia (module M00531, complete in this genome)
(1) Nitrate <=> Nitrite. Reaction R00791 or R00794 or R00796 or R00798.
(2) Nitrite <=> Ammonia. Ammonia + 3 NAD+ + 2 H2O <=> Nitrite + 3 NADH + 3 H+ (R00787, EC 1.7.1.4). Catalysed by nitrite reductase [NAD(P)H] large subunit: BHQ29_10525. Alternatively: Ammonia + 3 NADP+ + 2 H2O <=> Nitrite + 3 NADPH + 3 H+ (R00789, EC 1.7.1.4). Catalysed by nitrite reductase [NAD(P)H] large subunit: BHQ29_10525.

## Phosphatidylethanolamine (PE) biosynthesis, PA => PS => PE (module M00093, complete in this genome)
(1) Phosphatidate <=> CDP-diacylglycerol. CTP + Phosphatidate <=> Diphosphate + CDP-diacylglycerol (R01799, EC 2.7.7.41). Catalysed by phosphatidate cytidylyltransferase: BHQ29_07005.
(2) CDP-diacylglycerol <=> Phosphatidylserine. Reaction R01800.
(3) Phosphatidylserine <=> Phosphatidylethanolamine. Phosphatidylserine <=> Phosphatidylethanolamine + CO2 (R02055, EC 4.1.1.65). Catalysed by phosphatidylserine decarboxylase: BHQ29_19180.

## Proline degradation, proline => glutamate (module M00970, complete in this genome)
(1) L-Proline <=> (S)-1-Pyrroline-5-carboxylate. L-Proline + Quinone <=> (S)-1-Pyrroline-5-carboxylate + Hydroquinone (R01253, EC 1.5.5.2). Catalysed by RHH-type transcriptional regulator, proline utilization regulon repressor / proline dehydrogenase / delta 1-pyrroline-5-carboxylate dehydrogenase: putA (BHQ29_16810).
(2) (S)-1-Pyrroline-5-carboxylate <=> L-Glutamate 5-semialdehyde. L-Glutamate 5-semialdehyde <=> (S)-1-Pyrroline-5-carboxylate + H2O (R03314). Non-enzymatic.
(3) L-Glutamate 5-semialdehyde <=> L-Glutamate. L-Glutamate 5-semialdehyde + NADP+ + H2O <=> L-Glutamate + NADPH + H+ (R13148, EC 1.2.1.88). Catalysed by RHH-type transcriptional regulator, proline utilization regulon repressor / proline dehydrogenase / delta 1-pyrroline-5-carboxylate dehydrogenase: putA.

## UDP-GlcNAc biosynthesis, prokaryotes, Fru-6P => UDP-GlcNAc (module M00909, complete in this genome)
(1) D-Fructose 6-phosphate <=> D-Glucosamine 6-phosphate. Reaction R00768.
(2) D-Glucosamine 6-phosphate <=> alpha-D-Glucosamine 1-phosphate. Reaction R02060.
(3) alpha-D-Glucosamine 1-phosphate <=> N-Acetyl-alpha-D-glucosamine 1-phosphate. Acetyl-CoA + alpha-D-Glucosamine 1-phosphate <=> CoA + N-Acetyl-alpha-D-glucosamine 1-phosphate (R05332, EC 2.3.1.157). Catalysed by bifunctional UDP-N-acetylglucosamine pyrophosphorylase / glucosamine-1-phosphate N-acetyltransferase: BHQ29_22590.
(4) N-Acetyl-alpha-D-glucosamine 1-phosphate <=> UDP-N-acetyl-alpha-D-glucosamine. UTP + N-Acetyl-alpha-D-glucosamine 1-phosphate <=> Diphosphate + UDP-N-acetyl-alpha-D-glucosamine (R00416, EC 2.7.7.23). Catalysed by bifunctional UDP-N-acetylglucosamine pyrophosphorylase / glucosamine-1-phosphate N-acetyltransferase: BHQ29_22590.

## GDP-Man biosynthesis, Fru-6P => GDP-Man (module M01000, complete in this genome)
(1) D-Fructose 6-phosphate <=> D-Mannose 6-phosphate. D-Mannose 6-phosphate <=> D-Fructose 6-phosphate (R00772, EC 5.3.1.8). Catalysed by mannose-1-phosphate guanylyltransferase / mannose-6-phosphate isomerase: BHQ29_17185.
(2) D-Mannose 6-phosphate <=> D-Mannose 1-phosphate. Reaction R01818.
(3) D-Mannose 1-phosphate <=> GDP-mannose. GTP + D-Mannose 1-phosphate <=> Diphosphate + GDP-mannose (R00885, EC 2.7.7.13). Catalysed by mannose-1-phosphate guanylyltransferase / mannose-6-phosphate isomerase: BHQ29_17185.

## Threonine biosynthesis, aspartate => homoserine => threonine (module M00018, partly present)
(1) L-Aspartate <=> 4-Phospho-L-aspartate. ATP + L-Aspartate <=> ADP + 4-Phospho-L-aspartate (R00480, EC 2.7.2.4). Catalysed by aspartate kinase: BHQ29_13890.
(2) 4-Phospho-L-aspartate <=> L-Aspartate 4-semialdehyde. Reaction R02291.
(3) L-Aspartate 4-semialdehyde <=> L-Homoserine. L-Homoserine + NAD+ <=> L-Aspartate 4-semialdehyde + NADH + H+ (R01773, EC 1.1.1.3). Catalysed by homoserine dehydrogenase: BHQ29_09790. Alternatively: L-Homoserine + NADP+ <=> L-Aspartate 4-semialdehyde + NADPH + H+ (R01775, EC 1.1.1.3). Catalysed by homoserine dehydrogenase: BHQ29_09790.
(4) L-Homoserine <=> O-Phospho-L-homoserine. Reaction R01771.
(5) O-Phospho-L-homoserine <=> L-Threonine. O-Phospho-L-homoserine + H2O <=> L-Threonine + Orthophosphate (R01466, EC 4.2.3.1). Catalysed by threonine synthase: BHQ29_04970.

## Polyamine biosynthesis, arginine => agmatine => putrescine => spermidine (module M00133, partly present)
(1) L-Arginine <=> Agmatine. L-Arginine <=> Agmatine + CO2 (R00566, EC 4.1.1.19). Catalysed by arginine decarboxylase: BHQ29_18545.
(2) Agmatine <=> Putrescine. Agmatine + H2O <=> Putrescine + Urea (R01157, EC 3.5.3.11). Catalysed by agmatinase: BHQ29_01630.
(3) New starting compound: S-Adenosyl-L-methionine <=> S-Adenosylmethioninamine. Reaction R00178.
(4) S-Adenosylmethioninamine + Putrescine <=> Spermidine. Reaction R01920.

## Dimethylsulfoniopropionate (DMSP) degradation, demethylation pathway, DMSP => methanethiol (module M00990, partly present)
(1) S,S-Dimethyl-beta-propiothetin <=> 3-(Methylthio)propanoate. Reaction R10333.
(2) 3-(Methylthio)propanoate <=> 3-(Methylthio)propanoyl-CoA. ATP + 3-(Methylthio)propanoate + CoA <=> AMP + Diphosphate + 3-(Methylthio)propanoyl-CoA (R10820, EC 6.2.1.44). Catalysed by 3-(methylthio)propionyl---CoA ligase: BHQ29_10900.
(3) 3-(Methylthio)propanoyl-CoA <=> 3-(Methylthio)acryloyl-CoA. 3-(Methylthio)propanoyl-CoA + Acceptor <=> 3-(Methylthio)acryloyl-CoA + Reduced acceptor (R11130, EC 1.3.99.41). Catalysed by 3-(methylsulfanyl)propanoyl-CoA dehydrogenase: BHQ29_01490.
(4) 3-(Methylthio)acryloyl-CoA <=> Methanethiol + Acetaldehyde. Reaction R10936.

## Further reactions
Acetyl-CoA <=> Malonyl-CoA. ATP + Acetyl-CoA + HCO3- <=> ADP + Orthophosphate + Malonyl-CoA (R00742, EC 6.4.1.2). Catalysed by acetyl-CoA carboxylase biotin carboxyl carrier protein: BHQ29_18585.
3-Hydroxypropionyl-CoA <=> Propenoyl-CoA. 3-Hydroxypropionyl-CoA <=> Propenoyl-CoA + H2O (R03045, EC 4.2.1.17). Catalysed by 3-hydroxyacyl-CoA dehydrogenase / enoyl-CoA hydratase / 3-hydroxybutyryl-CoA epimerase: BHQ29_12070.
3-Oxo-OPC8-CoA <=> OPC6-CoA. OPC6-CoA + Acetyl-CoA <=> CoA + 3-Oxo-OPC8-CoA (R07891, EC 2.3.1.16). Catalysed by acetyl-CoA acyltransferase: BHQ29_06015.
3-Oxo-OPC6-CoA <=> OPC4-CoA. OPC4-CoA + Acetyl-CoA <=> CoA + 3-Oxo-OPC6-CoA (R07895, EC 2.3.1.16). Catalysed by acetyl-CoA acyltransferase: BHQ29_06015.
3-Oxo-OPC4-CoA <=> (+)-7-Isojasmonic acid CoA. (+)-7-Isojasmonic acid CoA + Acetyl-CoA <=> CoA + 3-Oxo-OPC4-CoA (R07899, EC 2.3.1.16). Catalysed by acetyl-CoA acyltransferase: BHQ29_06015.
Pyruvate <=> Oxaloacetate. ATP + Pyruvate + HCO3- <=> ADP + Orthophosphate + Oxaloacetate (R00344, EC 6.4.1.1). Catalysed by pyruvate carboxylase subunit A: BHQ29_23175.
2-Oxoglutarate <=> L-Glutamate. L-Glutamate + NADP+ + H2O <=> 2-Oxoglutarate + Ammonia + NADPH + H+ (R00248, EC 1.4.1.4). Catalysed by glutamate dehydrogenase (NADP+): BHQ29_13385.
4-Methylthio-2-oxobutanoic acid <=> L-Methionine. 4-Methylthio-2-oxobutanoic acid + L-Glutamate <=> L-Methionine + 2-Oxoglutarate (R07396, EC 2.6.1.57). Catalysed by aromatic-amino-acid transaminase: BHQ29_12835.
5-Phospho-alpha-D-ribose 1-diphosphate + L-Glutamine <=> 5-Phosphoribosylamine. 5-Phosphoribosylamine + Diphosphate + L-Glutamate <=> L-Glutamine + 5-Phospho-alpha-D-ribose 1-diphosphate + H2O (R01072, EC 2.4.2.14). Catalysed by amidophosphoribosyltransferase: BHQ29_12670.
5'-Phosphoribosylglycinamide <=> 5'-Phosphoribosyl-N-formylglycinamide. 10-Formyltetrahydrofolate + 5'-Phosphoribosylglycinamide <=> Tetrahydrofolate + 5'-Phosphoribosyl-N-formylglycinamide (R04325, EC 2.1.2.2). Catalysed by phosphoribosylglycinamide formyltransferase 1: BHQ29_07275.
1-(5-Phospho-D-ribosyl)-5-amino-4-imidazolecarboxylate <=> 1-(5'-Phosphoribosyl)-5-amino-4-(N-succinocarboxamide)-imidazole. ATP + 1-(5-Phospho-D-ribosyl)-5-amino-4-imidazolecarboxylate + L-Aspartate <=> ADP + Orthophosphate + 1-(5'-Phosphoribosyl)-5-amino-4-(N-succinocarboxamide)-imidazole (R04591, EC 6.3.2.6). Catalysed by phosphoribosylaminoimidazole-succinocarboxamide synthase: BHQ29_07740.
Pyruvate <=> (S)-2-Acetolactate. (S)-2-Acetolactate + CO2 <=> 2 Pyruvate (R00226, EC 2.2.1.6). Catalysed by acetolactate synthase I/II/III large subunit: BHQ29_10855; acetolactate synthase I/III small subunit: BHQ29_04035.
2-Oxobutanoate <=> (S)-2-Aceto-2-hydroxybutanoate. Pyruvate + 2-Oxobutanoate <=> (S)-2-Aceto-2-hydroxybutanoate + CO2 (R08648, EC 2.2.1.6). Catalysed by acetolactate synthase I/II/III large subunit: BHQ29_10855; acetolactate synthase I/III small subunit: BHQ29_04035.
alpha-D-Glucose <=> alpha-D-Glucose 6-phosphate. ATP + alpha-D-Glucose <=> ADP + alpha-D-Glucose 6-phosphate (R01786, EC 2.7.1.2). Catalysed by glucokinase: BHQ29_06735.
2-Phospho-D-glycerate <=> Phosphoenolpyruvate. 2-Phospho-D-glycerate <=> Phosphoenolpyruvate + H2O (R00658, EC 4.2.1.11). Catalysed by enolase 1/2/3: BHQ29_07080.
5-Oxopentanoate <=> Glutarate. 5-Oxopentanoate + NAD+ + H2O <=> Glutarate + NADH + H+ (R02401, EC 1.2.1.20). Catalysed by succinate-semialdehyde dehydrogenase / glutarate-semialdehyde dehydrogenase: BHQ29_21280.
Phosphoribosyl-AMP <=> 5-(5-Phospho-D-ribosylaminoformimino)-1-(5-phosphoribosyl)-imidazole-4-carboxamide. Phosphoribosyl-AMP + H2O <=> 5-(5-Phospho-D-ribosylaminoformimino)-1-(5-phosphoribosyl)-imidazole-4-carboxamide (R04037, EC 3.5.4.19). Catalysed by phosphoribosyl-AMP cyclohydrolase: BHQ29_22900.
Glycine <=> L-Serine. 5,10-Methylenetetrahydrofolate + Glycine + H2O <=> Tetrahydrofolate + L-Serine (R00945, EC 2.1.2.1). Catalysed by glycine hydroxymethyltransferase: glyA (BHQ29_01245), glyA (BHQ29_15620), glyA (BHQ29_18355).
Hydroxypyruvate <=> D-Glycerate. D-Glycerate + NAD+ <=> Hydroxypyruvate + NADH + H+ (R01388, EC 1.1.1.29). Catalysed by glycerate dehydrogenase: BHQ29_03550.
D-Glycerate <=> 2-Phospho-D-glycerate. D-Glycerate + ATP <=> 2-Phospho-D-glycerate + ADP (R08572, EC 2.7.1.165). Catalysed by glycerate 2-kinase: BHQ29_15140.
UDP-2,3-bis(3-hydroxytetradecanoyl)glucosamine <=> Lipid X. UDP-2,3-bis(3-hydroxytetradecanoyl)glucosamine + H2O <=> UMP + Lipid X (R04549, EC 3.6.1.54). Catalysed by UDP-2,3-diacylglucosamine hydrolase: BHQ29_11985.
beta-D-Glucose 6-phosphate <=> D-Glucono-1,5-lactone 6-phosphate. beta-D-Glucose 6-phosphate + NAD+ <=> D-Glucono-1,5-lactone 6-phosphate + NADH + H+ (R10907, EC 1.1.1.363). Catalysed by glucose-6-phosphate 1-dehydrogenase: BHQ29_06470, BHQ29_23140.
Uroporphyrinogen III <=> Coproporphyrinogen III. Uroporphyrinogen III <=> Coproporphyrinogen III + 4 CO2 (R03197, EC 4.1.1.37). Catalysed by uroporphyrinogen decarboxylase: BHQ29_19685.
2-Phosphoglycolate <=> Glycolate. 2-Phosphoglycolate + H2O <=> Glycolate + Orthophosphate (R01334, EC 3.1.3.18). Catalysed by phosphoglycolate phosphatase: BHQ29_14290.
Glycolate + Oxygen <=> Glyoxylate + Hydrogen peroxide (R00475, EC 1.1.3.15). Catalysed by glycolate dehydrogenase FAD-linked subunit: BHQ29_21490; glycolate dehydrogenase iron-sulfur subunit: BHQ29_21500.
Glycine <=> Ammonia. Glycine + Tetrahydrofolate + NAD+ <=> 5,10-Methylenetetrahydrofolate + Ammonia + CO2 + NADH + H+ (R01221, EC 1.4.1.27). Catalysed by glycine cleavage system H protein: BHQ29_20675.
Malonyl-[acp] methyl ester <=> 3-Ketoglutaryl-[acp] methyl ester. Malonyl-[acp] methyl ester + Malonyl-[acyl-carrier protein] <=> 3-Ketoglutaryl-[acp] methyl ester + CO2 + Acyl-carrier protein (R10115, EC 2.3.1.179, 2.3.1.41). Catalysed by 3-oxoacyl-[acyl-carrier-protein] synthase I: BHQ29_19650; 3-oxoacyl-[acyl-carrier-protein] synthase II: BHQ29_14245.
3-Ketoglutaryl-[acp] methyl ester <=> 3-Hydroxyglutaryl-[acp] methyl ester. 3-Ketoglutaryl-[acp] methyl ester + NADPH + H+ <=> 3-Hydroxyglutaryl-[acp] methyl ester + NADP+ (R10116, EC 1.1.1.100). Catalysed by 3-oxoacyl-[acyl-carrier protein] reductase: fabG, BHQ29_18460.
Glutaryl-[acp] methyl ester <=> 3-Ketopimeloyl-[acp] methyl ester. Glutaryl-[acp] methyl ester + Malonyl-[acyl-carrier protein] <=> 3-Ketopimeloyl-[acp] methyl ester + CO2 + Acyl-carrier protein (R10119, EC 2.3.1.179, 2.3.1.41). Catalysed by 3-oxoacyl-[acyl-carrier-protein] synthase I: BHQ29_19650; 3-oxoacyl-[acyl-carrier-protein] synthase II: BHQ29_14245.
3-Ketopimeloyl-[acp] methyl ester <=> 3-Hydroxypimeloyl-[acp] methyl ester. 3-Ketopimeloyl-[acp] methyl ester + NADPH + H+ <=> 3-Hydroxypimeloyl-[acp] methyl ester + NADP+ (R10120, EC 1.1.1.100). Catalysed by 3-oxoacyl-[acyl-carrier protein] reductase: fabG, BHQ29_18460.
GTP <=> 2,5-Diamino-6-(5-phospho-D-ribosylamino)pyrimidin-4(3H)-one. GTP + 4 H2O <=> Formate + 2,5-Diamino-6-(5-phospho-D-ribosylamino)pyrimidin-4(3H)-one + 2 Orthophosphate (R00425, EC 3.5.4.25). Catalysed by 3,4-dihydroxy 2-butanone 4-phosphate synthase / GTP cyclohydrolase II: BHQ29_02400.
D-Ribulose 5-phosphate <=> L-3,4-Dihydroxybutan-2-one 4-phosphate. D-Ribulose 5-phosphate <=> L-3,4-Dihydroxybutan-2-one 4-phosphate + Formate (R07281, EC 4.1.99.12). Catalysed by 3,4-dihydroxy 2-butanone 4-phosphate synthase / GTP cyclohydrolase II: BHQ29_02400.
Thiamin monophosphate <=> Thiamin diphosphate. ATP + Thiamin monophosphate <=> ADP + Thiamin diphosphate (R00617, EC 2.7.4.16). Catalysed by thiamine-monophosphate kinase: BHQ29_02415.
Demethylmenaquinol <=> Menaquinol. Demethylmenaquinol + S-Adenosyl-L-methionine <=> Menaquinol + S-Adenosyl-L-homocysteine (R09736, EC 2.1.1.163). Catalysed by demethylmenaquinone methyltransferase / 2-methoxy-6-polyprenyl-1,4-benzoquinol methylase: BHQ29_19855.
2-Methoxy-6-all-trans-polyprenyl-1,4-benzoquinol <=> 5-Methoxy-2-methyl-3-(all-trans-polyprenyl)benzene-1,4-diol. S-Adenosyl-L-methionine + 2-Methoxy-6-all-trans-polyprenyl-1,4-benzoquinol <=> S-Adenosyl-L-homocysteine + 5-Methoxy-2-methyl-3-(all-trans-polyprenyl)benzene-1,4-diol (R09737, EC 2.1.1.201). Catalysed by demethylmenaquinone methyltransferase / 2-methoxy-6-polyprenyl-1,4-benzoquinol methylase: BHQ29_19855.
p-Tolualdehyde <=> Toluate. p-Tolualdehyde + NADP+ + H2O <=> Toluate + NADPH + H+ (R05289, EC 1.2.1.28). Catalysed by benzaldehyde dehydrogenase (NAD): BHQ29_09490.
2-Methylbenzaldehyde <=> o-Toluate. 2-Methylbenzaldehyde + NADP+ + H2O <=> o-Toluate + NADPH + H+ (R05663, EC 1.2.1.28). Catalysed by benzaldehyde dehydrogenase (NAD): BHQ29_09490.
3-Methylbenzaldehyde <=> m-Methylbenzoate. 3-Methylbenzaldehyde + NADP+ + H2O <=> m-Methylbenzoate + NADPH + H+ (R05664, EC 1.2.1.28). Catalysed by benzaldehyde dehydrogenase (NAD): BHQ29_09490.
5-Carboxy-2-pentenoyl-CoA <=> (3S)-3-Hydroxyadipyl-CoA. 5-Carboxy-2-pentenoyl-CoA + H2O <=> (3S)-3-Hydroxyadipyl-CoA (R06942, EC 4.2.1.17). Catalysed by 3-hydroxyacyl-CoA dehydrogenase / enoyl-CoA hydratase / 3-hydroxybutyryl-CoA epimerase: BHQ29_12070.
